Bile acid metabolism in Escherichia coli DEC7D
Subsystem of AGORA2 Escherichia coli DEC7D, a genome-scale metabolic model of Escherichia coli DEC7D, version 2.01. It holds 7 reactions and 2 genes.

- H2O + taurochenodeoxycholate ⇌ chenodeoxycholate + H+ + Taurine in the cytosol. chenodeoxycholoyltaurine amidohydrolase, no gene assigned.
- glycochenodeoxycholate + H2O → chenodeoxycholate + Glycine + H+ in the periplasm. Glycochenodeoxycholate hydrolysis by bile salt hydrolase (EC 3.5.1.24), periplasmatic, no gene assigned.
- Glycodeoxycholic Acid + H2O → deoxycholic acid + Glycine + H+ in the periplasm. Glycodeoxycholate hydrolysis by bile salt hydrolase (EC 3.5.1.24), periplasmatic, no gene assigned.
- 3alpha,7alpha,12alpha,24-Tetrahydroxy-5beta-cholestanoyl-CoA + NAD+ ⇌ 3alpha,7alpha,12alpha-trihydroxy-24-oxo-5beta-cholestan-26-oyl-CoA(4-) + H+ + NADH in the cytosol. rxn03289, encoded by BC04_RS11635 or BC04_RS03135.
- H2O + taurochenodeoxycholate → chenodeoxycholate + H+ + Taurine in the periplasm. Taurochenodeoxycholate hydrolysis by bile salt hydrolase (EC 3.5.1.24, EC 3.5.1.74), periplasmatic, no gene assigned.
- H2O + taurocholate → Cholate + H+ + Taurine in the periplasm. Taurocholate hydrolysis by bile salt hydrolase (EC 3.5.1.24), periplasmatic, no gene assigned.
- H2O + Taurodeoxycholic acid → deoxycholic acid + Taurine in the periplasm. Taurodeoxycholate hydrolysis by bile salt hydrolase (EC 3.5.1.24), periplasmatic, no gene assigned.

Genes: BC04_RS11635, BC04_RS03135